One subsystem of AGORA2 Escherichia coli str clone D i14, a genome-scale metabolic model of Escherichia coli str clone D i14, version 2.01: 30 reactions and 21 genes.

reaction | equation | compartment | EC | gene rule | PMID
3-deoxy-D-manno-octulosonic-acid 8-phosphate synthease, reversible | D-Arabinose 5-phosphate + H2O + Phosphoenolpyruvate <=> 3-Deoxy-D-manno-octulosonate 8-phosphate + phosphate | cytosol | 2.5.1.55 | I14_RS07460 | -
3-deoxy-manno-octulosonate-8-phosphatase | H2O + 3-Deoxy-D-manno-octulosonate 8-phosphate => 3-Deoxy-D-manno-2-octulosonate + phosphate | cytosol | 3.1.3.45 | I14_RS17975 | -
3-deoxy-manno-octulosonate cytidylyltransferase | CTP + 3-Deoxy-D-manno-2-octulosonate => CMP-3-deoxy-D-manno-octulosonate + Diphosphate | cytosol | 2.7.7.38 | I14_RS16650 or I14_RS04785 | -
3-deoxy-D-manno-octulosonic acid transferase | CMP-3-deoxy-D-manno-octulosonate + KDO-lipid IV(A) <=> CMP + H+ + KDO(2)-lipid IV(A) | cytosol | 2.4.99.13 | - | -
Endotoxin Synthesis (lauroyl transferase) | Dodecanoyl-ACP (n-C12:0ACP) + KDO(2)-lipid IV(A) => acyl carrier protein + KDO(2)-lipid IV(A) with laurate | cytosol | 2.3.1.- | I14_RS13445 or I14_RS05965 or I14_RS10395 | -
Endotoxin Synthesis (myristoyl transferase) | KDO(2)-lipid IV(A) with laurate + Myristoyl-ACP (n-C14:0ACP) => acyl carrier protein + KDO(2)-lipid (A) | cytosol | 2.3.1.- | - | -
heptosyltransferase I (LPS core synthesis) | ADP-L-glycero-D-manno-heptose + KDO(2)-lipid (A) => ADP + H+ + heptosyl-kdo2-lipidA | cytosol | 2.4.1.- | I14_RS20215 | -
heptosyltransferase II (LPS core synthesis) | ADP-L-glycero-D-manno-heptose + heptosyl-kdo2-lipidA => ADP + H+ + heptosyl-heptosyl-kdo2-lipidA | cytosol | 2.4.1.- | I14_RS20210 | -
LPS heptose kinase I (LPS core synthesis) | ATP + heptosyl-heptosyl-kdo2-lipidA => ADP + H+ + phospho-heptosyl-heptosyl-kdo2-lipidA | cytosol | 2.7.1.166 | I14_RS20250 | -
heptosyltransferase III (LPS core synthesis) | ADP-L-glycero-D-manno-heptose + phospho-heptosyl-heptosyl-kdo2-lipidA => ADP + H+ + heptosyl-phospho-heptosyl-heptosyl-kdo2-lipidA | cytosol | 2.4.1.- | I14_RS20260 | -
LPS heptose kinase II (LPS core synthesis) | ATP + heptosyl-phospho-heptosyl-heptosyl-kdo2-lipidA => ADP + H+ + phospho-heptosyl-phospho-heptosyl-heptosyl-kdo2-lipidA | cytosol | 2.7.1.167 | I14_RS20235 | -
3-deoxy-D-manno-octulosonic acid transferase III (LPS core biosynthesis) | CMP-3-deoxy-D-manno-octulosonate + phospho-heptosyl-phospho-heptosyl-heptosyl-kdo2-lipidA => CMP + H+ + kdo-phospho-heptosyl-phospho-heptosyl-heptosyl-kdo2-lipidA | cytosol | 2.4.99.12 | - | -
rhamnosyltransferase I (LPS core biosynthesis) | dTDP-L-rhamnose + kdo-phospho-heptosyl-phospho-heptosyl-heptosyl-kdo2-lipidA => dTDP + H+ + inner core oligosaccharide lipid A (E coli) | cytosol | 2.4.1.- | - | -
glucosyltransferase I (LPS core synthesis) | inner core oligosaccharide lipid A (E coli) + UDPglucose => glucosyl-inner core oligosaccharide lipid A + H+ + UDP | cytosol | 2.4.1.- | I14_RS20255 | -
galactosyltransferase I (LPS core synthesis) | glucosyl-inner core oligosaccharide lipid A + UDPglucose => galactosyl-glucosyl-inner core oligosaccharide lipid A + H+ + UDP | cytosol | 2.4.1.- | - | -
glucosyltransferase II (LPS core synthesis) | galactosyl-glucosyl-inner core oligosaccharide lipid A + UDPglucose => glucosyl-galactosyl-glucosyl-inner core oligosaccharide lipid A + H+ + UDP | cytosol | 2.4.1.- | - | -
glucosyltransferase III (LPS core synthesis) | glucosyl-galactosyl-glucosyl-inner core oligosaccharide lipid A + UDPglucose => glucosyl-glucosyl-galactosyl-glucosyl-inner core oligosaccharide lipid A + H+ + UDP | cytosol | 2.4.1.- | I14_RS20230 | -
heptosyltransferase IV (LPS core synthesis) | ADP-L-glycero-D-manno-heptose + glucosyl-glucosyl-galactosyl-glucosyl-inner core oligosaccharide lipid A => ADP + core oligosaccharide lipid A + H+ | cytosol | 2.4.1.56 | - | -
3-deoxy-D-manno-octulosonic acid transferase | CMP-3-deoxy-D-manno-octulosonate + 2,3,23-Tetrakis(beta-hydroxymyristoyl)-D-glucosaminyl-1,6-beta-D-glucosamine 1,4-bisphosphate => CMP + H+ + KDO-lipid IV(A) | cytosol | 2.4.99.12 | - | -
sedoheptulose 7-phosphate isomerase (reversible) | Sedoheptulose 7-phosphate <=> D-Glycero-D-manno-heptose 7-phosphate | cytosol | 5.3.1.- | - | -
D-glycero-D-manno-heptose 7-phosphate kinase | ATP + D-Glycero-D-manno-heptose 7-phosphate => ADP + D-Glycero-D-manno-heptose 1,7-bisphosphate + H+ | cytosol | 2.7.1.167, 2.7.7.70 | - | -
D-glycero-D-manno-heptose 1,7-bisphosphate phosphatase | D-Glycero-D-manno-heptose 1,7-bisphosphate + H2O => D-Glycero-D-manno-heptose 1-phosphate + phosphate | cytosol | 3.1.3.82, 3.1.3.83 | I14_RS01090 | -
D-glycero-D-manno-hepose 1-phosphate adenyltransferase | ATP + D-Glycero-D-manno-heptose 1-phosphate + H+ => ADP-D-glycero-D-manno-heptose + Diphosphate | cytosol | 2.7.1.167, 2.7.7.70 | - | -
ADP-D-glycero-D-manno-heptose epimerase | ADP-D-glycero-D-manno-heptose => ADP-L-glycero-D-manno-heptose | cytosol | 5.1.3.20 | I14_RS20205 | -
dTDP-4-dehydrorhamnose reductase, reversible | dTDP-4-dehydro-6-deoxy-L-mannose(2-) + H+ + NADPH <=> dTDP-L-rhamnose + NADP+ | cytosol | 1.1.1.133 | - | -
UDP-3-O-acetylglucosamine deacetylase | H2O + UDP-3-O-(3-hydroxytetradecanoyl)-N-acetylglucosamine => Acetate + UDP-3-O-(3-hydroxytetradecanoyl)-D-glucosamine | cytosol | 3.5.1.108 | I14_RS00515 | -
UDP-3-O-(3-hydroxymyristoyl)glucosamine acyltransferase | (R)-3-Hydroxytetradecanoyl-[acyl-carrier protein] + UDP-3-O-(3-hydroxytetradecanoyl)-D-glucosamine => acyl carrier protein + H+ + UDP-2,3-bis(3-hydroxytetradecanoyl)glucosamine | cytosol | 2.3.1.191 | I14_RS00965 | -
Lipid A disaccaride synthase | 2,3-Bis(3-hydroxytetradecanoyl)-beta-D-glucosaminyl 1-phosphate + UDP-2,3-bis(3-hydroxytetradecanoyl)glucosamine => H+ + Lipid A Disaccharide + UDP | cytosol | 2.4.1.182 | I14_RS00980 | -
Tetraacyldisaccharide 4kinase | ATP + Lipid A Disaccharide => ADP + H+ + 2,3,23-Tetrakis(beta-hydroxymyristoyl)-D-glucosaminyl-1,6-beta-D-glucosamine 1,4-bisphosphate | cytosol | 2.7.1.130 | I14_RS04770 | -
UDP-sugar hydrolase | H2O + UDP-2,3-bis(3-hydroxytetradecanoyl)glucosamine => 2 H+ + 2,3-Bis(3-hydroxytetradecanoyl)-beta-D-glucosaminyl 1-phosphate + UMP | cytosol | 3.6.1.45 | I14_RS02980 | -

Subsystem: Lipopolysaccharide biosynthesis